One subsystem of Leptolyngbya_sp.O-77 (paromita98/RECONSTRUCTION-OF-GENOME-SCALE-METABOLIC-MODEL), a genome-scale metabolic model of an organism or community that the file does not name: 5 reactions and 6 genes.

- H2O + NAD + D-Erythrose4-phosphate ⇌ 2 H+ + NADH + 4-Phosphoerythronate in the cytosol. D-erythrose 4-phosphate:NAD+ oxidoreductase (EC 1.2.1.72), encoded by NZ_AP017367_1_245731_246735 or NZ_AP017367_1_2917611_2918615 or NZ_AP017367_1_4434914_4433922.
- H+ + Pyruvate + Glyceraldehyde3-phosphate → CO2 + 1-deoxy-D-xylulose5-phosphate in the cytosol. 1-Deoxy-D-xylulose-5-phosphate pyruvate-lyase (carboxylating) (EC 2.2.1.7, 4.1.3.37), encoded by NZ_AP017367_1_4506816_4508633.
- 1-deoxy-D-xylulose5-phosphate + 3-Amino-2-oxopropyl phosphate → 2 H2O + Phosphate + H+ + Pyridoxine phosphate in the cytosol. pyridoxine 5'-phosphate synthase (EC 2.6.99.2), encoded by NZ_AP017367_1_2728216_2727515.
- NAD + 4-(Phosphonooxy)-threonine ⇌ H+ + NADH + 2-Amino-3-oxo-4-phosphonooxybutyrate in the cytosol. NAD-dependent threonine 4-phosphate dehydrogenase (EC 1.1.1.262), encoded by NZ_AP017367_1_42501_43523.
- NAD + 4-(Phosphonooxy)-threonine → CO2 + NADH + 3-Amino-2-oxopropyl phosphate in the cytosol. 4-(phosphonooxy)threonine:NAD oxidoreductase (EC 1.1.1.262), encoded by NZ_AP017367_1_42501_43523.

Genes: NZ_AP017367_1_245731_246735, NZ_AP017367_1_2917611_2918615, NZ_AP017367_1_4434914_4433922, NZ_AP017367_1_4506816_4508633, NZ_AP017367_1_42501_43523, NZ_AP017367_1_2728216_2727515

Subsystem: pyridoxal 5'-phosphate biosynthesis I